One subsystem of modelKMX_SOD (edkerk/pcSecYeastSpecies), a genome-scale metabolic model of an organism or community that the file does not name: 21468 reactions and 269 genes (part 74 of 97).
The model file names no subsystems; reactions are grouped by the subsystem or pathway that their identifiers have in BiGG, VMH, KEGG or MetaCyc, so a group may be only a fragment of its pathway.

15394. diffusion: ergosterol [c]<=>[r]
   ergosterol [cytoplasm] <=> ergosterol[endoplasmic reticulum]

15395. diffusion: ergosterol [e]<=>[c]
   ergosterol [cytoplasm] => ergosterol [extracellular]
   Genes: KLMA_50573

15396. active diffusion: ethanol [c]=>[e]
   ATP [cytoplasm] + H2O [cytoplasm] + ethanol [cytoplasm] => H+ [cytoplasm] + ADP [cytoplasm] + phosphate [cytoplasm] + ethanol [extracellular]
   Genes: KLMA_20471

15397. active diffusion: ethanol [e]=>[c]
   ATP [cytoplasm] + H2O [cytoplasm] + ethanol [extracellular] => H+ [cytoplasm] + ADP [cytoplasm] + ethanol [cytoplasm] + phosphate [cytoplasm]
   Genes: KLMA_10655

15398. active diffusion: ethanol [c]=>[e]
   ATP [cytoplasm] + H2O [cytoplasm] + ethanol [cytoplasm] => H+ [cytoplasm] + ADP [cytoplasm] + phosphate [cytoplasm] + ethanol [extracellular]
   Genes: KLMA_10655

15399. active diffusion: ethanol [e]=>[c]
   ATP [cytoplasm] + H2O [cytoplasm] + ethanol [extracellular] => H+ [cytoplasm] + ADP [cytoplasm] + ethanol [cytoplasm] + phosphate [cytoplasm]
   Genes: KLMA_40244

15400. active diffusion: ethanol [c]=>[e]
   ATP [cytoplasm] + H2O [cytoplasm] + ethanol [cytoplasm] => H+ [cytoplasm] + ADP [cytoplasm] + phosphate [cytoplasm] + ethanol [extracellular]
   Genes: KLMA_40244

15401. active diffusion: ethanol [e]=>[c]
   ATP [cytoplasm] + H2O [cytoplasm] + ethanol [extracellular] => H+ [cytoplasm] + ADP [cytoplasm] + ethanol [cytoplasm] + phosphate [cytoplasm]
   Genes: KLMA_40245

15402. active diffusion: ethanol [c]=>[e]
   ATP [cytoplasm] + H2O [cytoplasm] + ethanol [cytoplasm] => H+ [cytoplasm] + ADP [cytoplasm] + phosphate [cytoplasm] + ethanol [extracellular]
   Genes: KLMA_40245

15403. active diffusion: ethanol [e]=>[c]
   ATP [cytoplasm] + H2O [cytoplasm] + ethanol [extracellular] => H+ [cytoplasm] + ADP [cytoplasm] + ethanol [cytoplasm] + phosphate [cytoplasm]
   Genes: KLMA_10653

15404. active diffusion: ethanol [c]=>[e]
   ATP [cytoplasm] + H2O [cytoplasm] + ethanol [cytoplasm] => H+ [cytoplasm] + ADP [cytoplasm] + phosphate [cytoplasm] + ethanol [extracellular]
   Genes: KLMA_10653

15405. antiport: ethanol vs H+ [e]<=>[c]
   H+ [cytoplasm] + ethanol [extracellular] => ethanol [cytoplasm] + H+ [extracellular]
   Genes: KLMA_30001

15406. antiport: ethanol vs H+ [e]<=>[c]
   ethanol [cytoplasm] + H+ [extracellular] => H+ [cytoplasm] + ethanol [extracellular]
   Genes: KLMA_30001

15407. antiport: ethanol vs H+ [e]<=>[c]
   H+ [cytoplasm] + ethanol [extracellular] => ethanol [cytoplasm] + H+ [extracellular]
   Genes: KLMA_50001

15408. antiport: ethanol vs H+ [e]<=>[c]
   ethanol [cytoplasm] + H+ [extracellular] => H+ [cytoplasm] + ethanol [extracellular]
   Genes: KLMA_50001

15409. antiport: ethanol vs H+ [e]<=>[c]
   H+ [cytoplasm] + ethanol [extracellular] => ethanol [cytoplasm] + H+ [extracellular]
   Genes: KLMA_50327

15410. antiport: ethanol vs H+ [e]<=>[c]
   ethanol [cytoplasm] + H+ [extracellular] => H+ [cytoplasm] + ethanol [extracellular]
   Genes: KLMA_50327

15411. antiport: ethanol vs H+ [e]<=>[c]
   H+ [cytoplasm] + ethanol [extracellular] => ethanol [cytoplasm] + H+ [extracellular]
   Genes: KLMA_60558

15412. antiport: ethanol vs H+ [e]<=>[c]
   ethanol [cytoplasm] + H+ [extracellular] => H+ [cytoplasm] + ethanol [extracellular]
   Genes: KLMA_60558

15413. antiport: ethanol vs H+ [e]<=>[c]
   H+ [cytoplasm] + ethanol [extracellular] => ethanol [cytoplasm] + H+ [extracellular]
   Genes: KLMA_70001

15414. antiport: ethanol vs H+ [e]<=>[c]
   ethanol [cytoplasm] + H+ [extracellular] => H+ [cytoplasm] + ethanol [extracellular]
   Genes: KLMA_70001

15415. antiport: ethanol vs H+ [e]<=>[c]
   H+ [cytoplasm] + ethanol [extracellular] => ethanol [cytoplasm] + H+ [extracellular]
   Genes: KLMA_50233

15416. antiport: ethanol vs H+ [e]<=>[c]
   ethanol [cytoplasm] + H+ [extracellular] => H+ [cytoplasm] + ethanol [extracellular]
   Genes: KLMA_50233

15417. antiport: ethanol vs H+ [e]<=>[c]
   H+ [cytoplasm] + ethanol [extracellular] => ethanol [cytoplasm] + H+ [extracellular]
   Genes: KLMA_30276

15418. antiport: ethanol vs H+ [e]<=>[c]
   ethanol [cytoplasm] + H+ [extracellular] => H+ [cytoplasm] + ethanol [extracellular]
   Genes: KLMA_30276

15419. antiport: ethanol vs H+ [e]<=>[c]
   H+ [cytoplasm] + ethanol [extracellular] => ethanol [cytoplasm] + H+ [extracellular]
   Genes: KLMA_40096

15420. antiport: ethanol vs H+ [e]<=>[c]
   ethanol [cytoplasm] + H+ [extracellular] => H+ [cytoplasm] + ethanol [extracellular]
   Genes: KLMA_40096

15421. antiport: ethanol vs H+ [e]<=>[c]
   H+ [cytoplasm] + ethanol [extracellular] => ethanol [cytoplasm] + H+ [extracellular]
   Genes: KLMA_20544

15422. antiport: ethanol vs H+ [e]<=>[c]
   ethanol [cytoplasm] + H+ [extracellular] => H+ [cytoplasm] + ethanol [extracellular]
   Genes: KLMA_20544

15423. antiport: ethanol vs H+ [e]<=>[c]
   H+ [cytoplasm] + ethanol [extracellular] => ethanol [cytoplasm] + H+ [extracellular]
   Genes: KLMA_20151

15424. antiport: ethanol vs H+ [e]<=>[c]
   ethanol [cytoplasm] + H+ [extracellular] => H+ [cytoplasm] + ethanol [extracellular]
   Genes: KLMA_20151

15425. antiport: ethanol vs H+ [e]<=>[c]
   H+ [cytoplasm] + ethanol [extracellular] => ethanol [cytoplasm] + H+ [extracellular]
   Genes: KLMA_80174

15426. antiport: ethanol vs H+ [e]<=>[c]
   ethanol [cytoplasm] + H+ [extracellular] => H+ [cytoplasm] + ethanol [extracellular]
   Genes: KLMA_80174

15427. antiport: ethanol vs H+ [e]<=>[c]
   H+ [cytoplasm] + ethanol [extracellular] => ethanol [cytoplasm] + H+ [extracellular]
   Genes: KLMA_40084

15428. antiport: ethanol vs H+ [e]<=>[c]
   ethanol [cytoplasm] + H+ [extracellular] => H+ [cytoplasm] + ethanol [extracellular]
   Genes: KLMA_40084

15429. antiport: ethanol vs H+ [e]<=>[c]
   H+ [cytoplasm] + ethanol [extracellular] => ethanol [cytoplasm] + H+ [extracellular]
   Genes: KLMA_50139

15430. antiport: ethanol vs H+ [e]<=>[c]
   ethanol [cytoplasm] + H+ [extracellular] => H+ [cytoplasm] + ethanol [extracellular]
   Genes: KLMA_50139

15431. antiport: ethanol vs H+ [e]<=>[c]
   H+ [cytoplasm] + ethanol [extracellular] => ethanol [cytoplasm] + H+ [extracellular]
   Genes: KLMA_10519

15432. antiport: ethanol vs H+ [e]<=>[c]
   ethanol [cytoplasm] + H+ [extracellular] => H+ [cytoplasm] + ethanol [extracellular]
   Genes: KLMA_10519

15433. antiport: ethanol vs H+ [e]<=>[c]
   H+ [cytoplasm] + ethanol [extracellular] => ethanol [cytoplasm] + H+ [extracellular]
   Genes: KLMA_10008

15434. antiport: ethanol vs H+ [e]<=>[c]
   ethanol [cytoplasm] + H+ [extracellular] => H+ [cytoplasm] + ethanol [extracellular]
   Genes: KLMA_10008

15435. antiport: ethanol vs H+ [e]<=>[c]
   H+ [cytoplasm] + ethanol [extracellular] => ethanol [cytoplasm] + H+ [extracellular]
   Genes: KLMA_10010

15436. antiport: ethanol vs H+ [e]<=>[c]
   ethanol [cytoplasm] + H+ [extracellular] => H+ [cytoplasm] + ethanol [extracellular]
   Genes: KLMA_10010

15437. antiport: ethanol vs H+ [e]<=>[c]
   H+ [cytoplasm] + ethanol [extracellular] => ethanol [cytoplasm] + H+ [extracellular]
   Genes: KLMA_40087

15438. antiport: ethanol vs H+ [e]<=>[c]
   ethanol [cytoplasm] + H+ [extracellular] => H+ [cytoplasm] + ethanol [extracellular]
   Genes: KLMA_40087

15439. antiport: ethanol vs H+ [e]<=>[c]
   H+ [cytoplasm] + ethanol [extracellular] => ethanol [cytoplasm] + H+ [extracellular]
   Genes: KLMA_10789

15440. antiport: ethanol vs H+ [e]<=>[c]
   ethanol [cytoplasm] + H+ [extracellular] => H+ [cytoplasm] + ethanol [extracellular]
   Genes: KLMA_10789

15441. antiport: ethanol vs H+ [e]<=>[c]
   H+ [cytoplasm] + ethanol [extracellular] => ethanol [cytoplasm] + H+ [extracellular]
   Genes: KLMA_40627

15442. antiport: ethanol vs H+ [e]<=>[c]
   ethanol [cytoplasm] + H+ [extracellular] => H+ [cytoplasm] + ethanol [extracellular]
   Genes: KLMA_40627

15443. antiport: ethanol vs H+ [e]<=>[c]
   H+ [cytoplasm] + ethanol [extracellular] => ethanol [cytoplasm] + H+ [extracellular]
   Genes: KLMA_80071

15444. antiport: ethanol vs H+ [e]<=>[c]
   ethanol [cytoplasm] + H+ [extracellular] => H+ [cytoplasm] + ethanol [extracellular]
   Genes: KLMA_80071

15445. antiport: ethanol vs H+ [e]<=>[c]
   H+ [cytoplasm] + ethanol [extracellular] => ethanol [cytoplasm] + H+ [extracellular]
   Genes: KLMA_10009

15446. antiport: ethanol vs H+ [e]<=>[c]
   ethanol [cytoplasm] + H+ [extracellular] => H+ [cytoplasm] + ethanol [extracellular]
   Genes: KLMA_10009

15447. diffusion: ethanol[c]<=>[m]
   ethanol [cytoplasm] <=> ethanol [mitochondrion]

15448. active diffusion: histamine [c]=>[e]
   ATP [cytoplasm] + H2O [cytoplasm] + histamine [cytoplasm] => H+ [cytoplasm] + ADP [cytoplasm] + phosphate [cytoplasm] + histamine [extracellular]
   Genes: KLMA_10678

15449. antiport: H+ vs histamine [e]<=>[c]
   H+ [cytoplasm] + histamine [extracellular] => H+ [extracellular] + histamine [cytoplasm]
   Genes: KLMA_50139

15450. active diffusion: histamine [c]=>[e]
   ATP [cytoplasm] + H2O [cytoplasm] + histamine [cytoplasm] => H+ [cytoplasm] + ADP [cytoplasm] + phosphate [cytoplasm] + histamine [extracellular]
   Genes: KLMA_40176

15451. antiport: H+ vs histamine [e]<=>[c]
   H+ [cytoplasm] + histamine [extracellular] => H+ [extracellular] + histamine [cytoplasm]
   Genes: KLMA_10519

15452. active diffusion: histamine [c]=>[e]
   ATP [cytoplasm] + H2O [cytoplasm] + histamine [cytoplasm] => H+ [cytoplasm] + ADP [cytoplasm] + phosphate [cytoplasm] + histamine [extracellular]
   Genes: KLMA_10655

15453. antiport: H+ vs histamine [e]<=>[c]
   H+ [cytoplasm] + histamine [extracellular] => H+ [extracellular] + histamine [cytoplasm]
   Genes: KLMA_10008

15454. active diffusion: histamine [c]=>[e]
   ATP [cytoplasm] + H2O [cytoplasm] + histamine [cytoplasm] => H+ [cytoplasm] + ADP [cytoplasm] + phosphate [cytoplasm] + histamine [extracellular]
   Genes: KLMA_10089

15455. antiport: H+ vs histamine [e]<=>[c]
   H+ [cytoplasm] + histamine [extracellular] => H+ [extracellular] + histamine [cytoplasm]
   Genes: KLMA_10010

15456. active diffusion: histamine [c]=>[e]
   ATP [cytoplasm] + H2O [cytoplasm] + histamine [cytoplasm] => H+ [cytoplasm] + ADP [cytoplasm] + phosphate [cytoplasm] + histamine [extracellular]
   Genes: KLMA_80021

15457. antiport: H+ vs histamine [e]<=>[c]
   H+ [cytoplasm] + histamine [extracellular] => H+ [extracellular] + histamine [cytoplasm]
   Genes: KLMA_40087

15458. active diffusion: histamine [c]=>[e]
   ATP [cytoplasm] + H2O [cytoplasm] + histamine [cytoplasm] => H+ [cytoplasm] + ADP [cytoplasm] + phosphate [cytoplasm] + histamine [extracellular]
   Genes: KLMA_40244

15459. antiport: H+ vs histamine [e]<=>[c]
   H+ [cytoplasm] + histamine [extracellular] => H+ [extracellular] + histamine [cytoplasm]
   Genes: KLMA_40627

15460. active diffusion: histamine [c]=>[e]
   ATP [cytoplasm] + H2O [cytoplasm] + histamine [cytoplasm] => H+ [cytoplasm] + ADP [cytoplasm] + phosphate [cytoplasm] + histamine [extracellular]
   Genes: KLMA_40245

15461. antiport: H+ vs histamine [e]<=>[c]
   H+ [cytoplasm] + histamine [extracellular] => H+ [extracellular] + histamine [cytoplasm]
   Genes: KLMA_20580

15462. active diffusion: histamine [c]=>[e]
   ATP [cytoplasm] + H2O [cytoplasm] + histamine [cytoplasm] => H+ [cytoplasm] + ADP [cytoplasm] + phosphate [cytoplasm] + histamine [extracellular]
   Genes: KLMA_10653

15463. antiport: H+ vs histamine [e]<=>[c]
   H+ [cytoplasm] + histamine [extracellular] => H+ [extracellular] + histamine [cytoplasm]
   Genes: KLMA_30276

15464. active diffusion: histamine [c]=>[e]
   ATP [cytoplasm] + H2O [cytoplasm] + histamine [cytoplasm] => H+ [cytoplasm] + ADP [cytoplasm] + phosphate [cytoplasm] + histamine [extracellular]
   Genes: KLMA_30034

15465. antiport: H+ vs histamine [e]<=>[c]
   H+ [cytoplasm] + histamine [extracellular] => H+ [extracellular] + histamine [cytoplasm]
   Genes: KLMA_20151

15466. active diffusion: histamine [c]=>[e]
   ATP [cytoplasm] + H2O [cytoplasm] + histamine [cytoplasm] => H+ [cytoplasm] + ADP [cytoplasm] + phosphate [cytoplasm] + histamine [extracellular]
   Genes: KLMA_80415

15467. antiport: H+ vs histamine [e]<=>[c]
   H+ [cytoplasm] + histamine [extracellular] => H+ [extracellular] + histamine [cytoplasm]
   Genes: KLMA_40084

15468. antiport: H+ vs histamine [e]<=>[c]
   H+ [extracellular] + histamine [cytoplasm] => H+ [cytoplasm] + histamine [extracellular]
   Genes: KLMA_50139

15469. antiport: H+ vs histamine [e]<=>[c]
   H+ [extracellular] + histamine [cytoplasm] => H+ [cytoplasm] + histamine [extracellular]
   Genes: KLMA_10519

15470. antiport: H+ vs histamine [e]<=>[c]
   H+ [extracellular] + histamine [cytoplasm] => H+ [cytoplasm] + histamine [extracellular]
   Genes: KLMA_10008

15471. antiport: H+ vs histamine [e]<=>[c]
   H+ [extracellular] + histamine [cytoplasm] => H+ [cytoplasm] + histamine [extracellular]
   Genes: KLMA_10010

15472. antiport: H+ vs histamine [e]<=>[c]
   H+ [extracellular] + histamine [cytoplasm] => H+ [cytoplasm] + histamine [extracellular]
   Genes: KLMA_40087

15473. antiport: H+ vs histamine [e]<=>[c]
   H+ [extracellular] + histamine [cytoplasm] => H+ [cytoplasm] + histamine [extracellular]
   Genes: KLMA_40627

15474. antiport: H+ vs histamine [e]<=>[c]
   H+ [extracellular] + histamine [cytoplasm] => H+ [cytoplasm] + histamine [extracellular]
   Genes: KLMA_20580

15475. antiport: H+ vs histamine [e]<=>[c]
   H+ [extracellular] + histamine [cytoplasm] => H+ [cytoplasm] + histamine [extracellular]
   Genes: KLMA_30276

15476. antiport: H+ vs histamine [e]<=>[c]
   H+ [extracellular] + histamine [cytoplasm] => H+ [cytoplasm] + histamine [extracellular]
   Genes: KLMA_20151

15477. antiport: H+ vs histamine [e]<=>[c]
   H+ [extracellular] + histamine [cytoplasm] => H+ [cytoplasm] + histamine [extracellular]
   Genes: KLMA_40084

15478. diffusion: histamine [c]=>[e]
   histamine [cytoplasm] => histamine [extracellular]
   Genes: KLMA_40152

15479. diffusion: histamine [c]=>[e]
   histamine [cytoplasm] => histamine [extracellular]
   Genes: KLMA_10689

15480. diffusion: histamine [c]=>[e]
   histamine [cytoplasm] => histamine [extracellular]
   Genes: KLMA_50112

15481. diffusion: histamine [c]=>[e]
   histamine [cytoplasm] => histamine [extracellular]
   Genes: KLMA_70218

15482. diffusion: histamine [c]=>[e]
   histamine [cytoplasm] => histamine [extracellular]
   Genes: KLMA_10527

15483. diffusion: histamine [c]=>[e]
   histamine [cytoplasm] => histamine [extracellular]
   Genes: KLMA_80235

15484. active diffusion: L-arginine [c]=>[e]
   ATP [cytoplasm] + H2O [cytoplasm] + L-arginine [cytoplasm] => H+ [cytoplasm] + ADP [cytoplasm] + phosphate [cytoplasm] + L-arginine [extracellular]
   Genes: KLMA_20471

15485. active diffusion: L-arginine [e]=>[c]
   ATP [cytoplasm] + H2O [cytoplasm] + L-arginine [extracellular] => H+ [cytoplasm] + ADP [cytoplasm] + phosphate [cytoplasm] + L-arginine [cytoplasm]
   Genes: KLMA_10655

15486. active diffusion: L-arginine [c]=>[e]
   ATP [cytoplasm] + H2O [cytoplasm] + L-arginine [cytoplasm] => H+ [cytoplasm] + ADP [cytoplasm] + phosphate [cytoplasm] + L-arginine [extracellular]
   Genes: KLMA_10655

15487. active diffusion: L-arginine [e]=>[c]
   ATP [cytoplasm] + H2O [cytoplasm] + L-arginine [extracellular] => H+ [cytoplasm] + ADP [cytoplasm] + phosphate [cytoplasm] + L-arginine [cytoplasm]
   Genes: KLMA_40244

15488. active diffusion: L-arginine [c]=>[e]
   ATP [cytoplasm] + H2O [cytoplasm] + L-arginine [cytoplasm] => H+ [cytoplasm] + ADP [cytoplasm] + phosphate [cytoplasm] + L-arginine [extracellular]
   Genes: KLMA_40244

15489. active diffusion: L-arginine [e]=>[c]
   ATP [cytoplasm] + H2O [cytoplasm] + L-arginine [extracellular] => H+ [cytoplasm] + ADP [cytoplasm] + phosphate [cytoplasm] + L-arginine [cytoplasm]
   Genes: KLMA_40245

15490. active diffusion: L-arginine [c]=>[e]
   ATP [cytoplasm] + H2O [cytoplasm] + L-arginine [cytoplasm] => H+ [cytoplasm] + ADP [cytoplasm] + phosphate [cytoplasm] + L-arginine [extracellular]
   Genes: KLMA_40245

15491. active diffusion: L-arginine [e]=>[c]
   ATP [cytoplasm] + H2O [cytoplasm] + L-arginine [extracellular] => H+ [cytoplasm] + ADP [cytoplasm] + phosphate [cytoplasm] + L-arginine [cytoplasm]
   Genes: KLMA_10653

15492. active diffusion: L-arginine [c]=>[e]
   ATP [cytoplasm] + H2O [cytoplasm] + L-arginine [cytoplasm] => H+ [cytoplasm] + ADP [cytoplasm] + phosphate [cytoplasm] + L-arginine [extracellular]
   Genes: KLMA_10653

15493. symport: H+, L-arginine [e]=>[c]
   H+ [extracellular] + L-arginine [extracellular] => H+ [cytoplasm] + L-arginine [cytoplasm]
   Genes: KLMA_50040

15494. antiport: agmatine vs L-arginine [e]<=>[c]
   L-arginine [cytoplasm] + agmatine [extracellular] => agmatine [cytoplasm] + L-arginine [extracellular]
   Genes: KLMA_40123

15495. symport: H+, L-arginine [e]=>[c]
   H+ [extracellular] + L-arginine [extracellular] => H+ [cytoplasm] + L-arginine [cytoplasm]
   Genes: KLMA_10106

15496. antiport: agmatine vs L-arginine [e]<=>[c]
   L-arginine [cytoplasm] + agmatine [extracellular] => agmatine [cytoplasm] + L-arginine [extracellular]
   Genes: KLMA_10394

15497. symport: H+, L-arginine [e]=>[c]
   H+ [extracellular] + L-arginine [extracellular] => H+ [cytoplasm] + L-arginine [cytoplasm]
   Genes: KLMA_60074

15498. antiport: agmatine vs L-arginine [e]<=>[c]
   L-arginine [cytoplasm] + agmatine [extracellular] => agmatine [cytoplasm] + L-arginine [extracellular]
   Genes: KLMA_10071

15499. symport: H+, L-arginine [e]=>[c]
   H+ [extracellular] + L-arginine [extracellular] => H+ [cytoplasm] + L-arginine [cytoplasm]
   Genes: KLMA_10394

15500. antiport: agmatine vs L-arginine [e]<=>[c]
   L-arginine [cytoplasm] + agmatine [extracellular] => agmatine [cytoplasm] + L-arginine [extracellular]
   Genes: KLMA_80054

15501. symport: H+, L-arginine [e]=>[c]
   H+ [extracellular] + L-arginine [extracellular] => H+ [cytoplasm] + L-arginine [cytoplasm]
   Genes: KLMA_10071

15502. antiport: agmatine vs L-arginine [e]<=>[c]
   L-arginine [cytoplasm] + agmatine [extracellular] => agmatine [cytoplasm] + L-arginine [extracellular]
   Genes: KLMA_50232

15503. symport: H+, L-arginine [e]=>[c]
   H+ [extracellular] + L-arginine [extracellular] => H+ [cytoplasm] + L-arginine [cytoplasm]
   Genes: KLMA_80054

15504. antiport: agmatine vs L-arginine [e]<=>[c]
   L-arginine [cytoplasm] + agmatine [extracellular] => agmatine [cytoplasm] + L-arginine [extracellular]
   Genes: KLMA_10532

15505. symport: H+, L-arginine [e]=>[c]
   H+ [extracellular] + L-arginine [extracellular] => H+ [cytoplasm] + L-arginine [cytoplasm]
   Genes: KLMA_30509

15506. antiport: H+ vs L-arginine [e]<=>[c]
   L-arginine [cytoplasm] + H+ [extracellular] => H+ [cytoplasm] + L-arginine [extracellular]
   Genes: KLMA_70001

15507. symport: H+, L-arginine [e]=>[c]
   H+ [extracellular] + L-arginine [extracellular] => H+ [cytoplasm] + L-arginine [cytoplasm]
   Genes: KLMA_10107

15508. antiport: H+ vs L-arginine [e]<=>[c]
   L-arginine [cytoplasm] + H+ [extracellular] => H+ [cytoplasm] + L-arginine [extracellular]
   Genes: KLMA_60041

15509. symport: H+, L-arginine [e]=>[c]
   H+ [extracellular] + L-arginine [extracellular] => H+ [cytoplasm] + L-arginine [cytoplasm]
   Genes: KLMA_30073

15510. antiport: H+ vs L-arginine [e]<=>[c]
   L-arginine [cytoplasm] + H+ [extracellular] => H+ [cytoplasm] + L-arginine [extracellular]
   Genes: KLMA_20366

15511. symport: H+, L-arginine [e]=>[c]
   H+ [extracellular] + L-arginine [extracellular] => H+ [cytoplasm] + L-arginine [cytoplasm]
   Genes: KLMA_80416

15512. antiport: H+ vs L-arginine [e]<=>[c]
   L-arginine [cytoplasm] + H+ [extracellular] => H+ [cytoplasm] + L-arginine [extracellular]
   Genes: KLMA_30073

15513. symport: H+, L-arginine [e]=>[c]
   H+ [extracellular] + L-arginine [extracellular] => H+ [cytoplasm] + L-arginine [cytoplasm]
   Genes: KLMA_30017

15514. antiport: H+ vs L-arginine [e]<=>[c]
   L-arginine [cytoplasm] + H+ [extracellular] => H+ [cytoplasm] + L-arginine [extracellular]
   Genes: KLMA_80416

15515. symport: H+, L-arginine [e]=>[c]
   H+ [extracellular] + L-arginine [extracellular] => H+ [cytoplasm] + L-arginine [cytoplasm]
   Genes: KLMA_70214

15516. antiport: H+ vs L-arginine [e]<=>[c]
   L-arginine [cytoplasm] + H+ [extracellular] => H+ [cytoplasm] + L-arginine [extracellular]
   Genes: KLMA_30093

15517. symport: H+, L-arginine [e]=>[c]
   H+ [extracellular] + L-arginine [extracellular] => H+ [cytoplasm] + L-arginine [cytoplasm]
   Genes: KLMA_60221

15518. antiport: H+ vs L-arginine [e]<=>[c]
   L-arginine [cytoplasm] + H+ [extracellular] => H+ [cytoplasm] + L-arginine [extracellular]
   Genes: KLMA_20795

15519. symport: H+, L-arginine [e]=>[c]
   H+ [extracellular] + L-arginine [extracellular] => H+ [cytoplasm] + L-arginine [cytoplasm]
   Genes: KLMA_50232

15520. antiport: H+ vs L-arginine [e]<=>[c]
   L-arginine [cytoplasm] + H+ [extracellular] => H+ [cytoplasm] + L-arginine [extracellular]
   Genes: KLMA_20485

15521. symport: H+, L-arginine [e]=>[c]
   H+ [extracellular] + L-arginine [extracellular] => H+ [cytoplasm] + L-arginine [cytoplasm]
   Genes: KLMA_30352

15522. antiport: H+ vs L-arginine [e]<=>[c]
   L-arginine [cytoplasm] + H+ [extracellular] => H+ [cytoplasm] + L-arginine [extracellular]
   Genes: KLMA_20592

15523. symport: H+, L-arginine [e]=>[c]
   H+ [extracellular] + L-arginine [extracellular] => H+ [cytoplasm] + L-arginine [cytoplasm]
   Genes: KLMA_50507

15524. antiport: H+ vs L-arginine [e]<=>[c]
   L-arginine [cytoplasm] + H+ [extracellular] => H+ [cytoplasm] + L-arginine [extracellular]
   Genes: KLMA_50233

15525. symport: H+, L-arginine [e]=>[c]
   H+ [extracellular] + L-arginine [extracellular] => H+ [cytoplasm] + L-arginine [cytoplasm]
   Genes: KLMA_10532

15526. antiport: H+ vs L-arginine [e]<=>[c]
   L-arginine [cytoplasm] + H+ [extracellular] => H+ [cytoplasm] + L-arginine [extracellular]
   Genes: KLMA_70354

15527. symport: H+, L-arginine [e]=>[c]
   H+ [extracellular] + L-arginine [extracellular] => H+ [cytoplasm] + L-arginine [cytoplasm]
   Genes: KLMA_10386

15528. antiport: H+ vs L-arginine [e]<=>[c]
   L-arginine [cytoplasm] + H+ [extracellular] => H+ [cytoplasm] + L-arginine [extracellular]
   Genes: KLMA_50433

15529. symport: H+, L-arginine [e]=>[c]
   H+ [extracellular] + L-arginine [extracellular] => H+ [cytoplasm] + L-arginine [cytoplasm]
   Genes: KLMA_70384

15530. antiport: H+ vs L-arginine [e]<=>[c]
   L-arginine [cytoplasm] + H+ [extracellular] => H+ [cytoplasm] + L-arginine [extracellular]
   Genes: KLMA_40096

15531. symport: H+, L-arginine [e]=>[c]
   H+ [extracellular] + L-arginine [extracellular] => H+ [cytoplasm] + L-arginine [cytoplasm]
   Genes: KLMA_80006

15532. antiport: H+ vs L-arginine [e]<=>[c]
   L-arginine [cytoplasm] + H+ [extracellular] => H+ [cytoplasm] + L-arginine [extracellular]
   Genes: KLMA_20544

15533. symport: H+, L-arginine [e]=>[c]
   H+ [extracellular] + L-arginine [extracellular] => H+ [cytoplasm] + L-arginine [cytoplasm]
   Genes: KLMA_80007

15534. antiport: H+ vs L-arginine [e]<=>[c]
   L-arginine [cytoplasm] + H+ [extracellular] => H+ [cytoplasm] + L-arginine [extracellular]
   Genes: KLMA_20151

15535. symport: H+, L-arginine [e]=>[c]
   H+ [extracellular] + L-arginine [extracellular] => H+ [cytoplasm] + L-arginine [cytoplasm]
   Genes: KLMA_10102

15536. antiport: H+ vs L-arginine [e]<=>[c]
   L-arginine [cytoplasm] + H+ [extracellular] => H+ [cytoplasm] + L-arginine [extracellular]
   Genes: KLMA_40084

15537. symport: H+, L-arginine [e]=>[c]
   H+ [extracellular] + L-arginine [extracellular] => H+ [cytoplasm] + L-arginine [cytoplasm]
   Genes: KLMA_70152

15538. antiport: H+ vs L-arginine [e]<=>[c]
   L-arginine [cytoplasm] + H+ [extracellular] => H+ [cytoplasm] + L-arginine [extracellular]
   Genes: KLMA_50139

15539. symport: H+, L-arginine [e]=>[c]
   H+ [extracellular] + L-arginine [extracellular] => H+ [cytoplasm] + L-arginine [cytoplasm]
   Genes: KLMA_80122

15540. antiport: H+ vs L-arginine [e]<=>[c]
   L-arginine [cytoplasm] + H+ [extracellular] => H+ [cytoplasm] + L-arginine [extracellular]
   Genes: KLMA_80068

15541. symport: H+, L-arginine [e]=>[c]
   H+ [extracellular] + L-arginine [extracellular] => H+ [cytoplasm] + L-arginine [cytoplasm]
   Genes: KLMA_40123

15542. antiport: H+ vs L-arginine [e]<=>[c]
   L-arginine [cytoplasm] + H+ [extracellular] => H+ [cytoplasm] + L-arginine [extracellular]
   Genes: KLMA_80174

15543. symport: H+, L-arginine [e]=>[c]
   H+ [extracellular] + L-arginine [extracellular] => H+ [cytoplasm] + L-arginine [cytoplasm]
   Genes: KLMA_10005

15544. antiport: H+ vs L-arginine [e]<=>[c]
   L-arginine [cytoplasm] + H+ [extracellular] => H+ [cytoplasm] + L-arginine [extracellular]
   Genes: KLMA_10789

15545. symport: H+, L-arginine [e]=>[c]
   H+ [extracellular] + L-arginine [extracellular] => H+ [cytoplasm] + L-arginine [cytoplasm]
   Genes: KLMA_20833

15546. antiport: H+ vs L-arginine [e]<=>[c]
   L-arginine [cytoplasm] + H+ [extracellular] => H+ [cytoplasm] + L-arginine [extracellular]
   Genes: KLMA_60531

15547. symport: H+, L-arginine [e]=>[c]
   H+ [extracellular] + L-arginine [extracellular] => H+ [cytoplasm] + L-arginine [cytoplasm]
   Genes: KLMA_50637

15548. antiport: H+ vs L-arginine [e]<=>[c]
   L-arginine [cytoplasm] + H+ [extracellular] => H+ [cytoplasm] + L-arginine [extracellular]
   Genes: KLMA_80071

15549. symport: L-arginine, L-lysine [e]=>[c]
   L-arginine [extracellular] + L-lysine [extracellular] => L-arginine [cytoplasm] + L-lysine [cytoplasm]
   Genes: KLMA_10169

15550. antiport: H+ vs L-arginine [e]<=>[c]
   L-arginine [cytoplasm] + H+ [extracellular] => H+ [cytoplasm] + L-arginine [extracellular]
   Genes: KLMA_10009

15551. symport: L-arginine, L-lysine [e]=>[c]
   L-arginine [extracellular] + L-lysine [extracellular] => L-arginine [cytoplasm] + L-lysine [cytoplasm]
   Genes: KLMA_10684

15552. antiport: H+ vs L-arginine [e]<=>[c]
   L-arginine [cytoplasm] + H+ [extracellular] => H+ [cytoplasm] + L-arginine [extracellular]
   Genes: KLMA_30001

15553. antiport: agmatine vs L-arginine [e]<=>[c]
   agmatine [cytoplasm] + L-arginine [extracellular] => L-arginine [cytoplasm] + agmatine [extracellular]
   Genes: KLMA_40123

15554. antiport: H+ vs L-arginine [e]<=>[c]
   L-arginine [cytoplasm] + H+ [extracellular] => H+ [cytoplasm] + L-arginine [extracellular]
   Genes: KLMA_50001

15555. antiport: agmatine vs L-arginine [e]<=>[c]
   agmatine [cytoplasm] + L-arginine [extracellular] => L-arginine [cytoplasm] + agmatine [extracellular]
   Genes: KLMA_10394

15556. antiport: H+ vs L-arginine [e]<=>[c]
   L-arginine [cytoplasm] + H+ [extracellular] => H+ [cytoplasm] + L-arginine [extracellular]
   Genes: KLMA_60558

15557. antiport: agmatine vs L-arginine [e]<=>[c]
   agmatine [cytoplasm] + L-arginine [extracellular] => L-arginine [cytoplasm] + agmatine [extracellular]
   Genes: KLMA_10071

15558. diffusion: L-arginine [e]<=>[c]
   L-arginine [cytoplasm] => L-arginine [extracellular]
   Genes: KLMA_70001

15559. antiport: agmatine vs L-arginine [e]<=>[c]
   agmatine [cytoplasm] + L-arginine [extracellular] => L-arginine [cytoplasm] + agmatine [extracellular]
   Genes: KLMA_80054

15560. diffusion: L-arginine [e]<=>[c]
   L-arginine [cytoplasm] => L-arginine [extracellular]
   Genes: KLMA_30276

15561. antiport: agmatine vs L-arginine [e]<=>[c]
   agmatine [cytoplasm] + L-arginine [extracellular] => L-arginine [cytoplasm] + agmatine [extracellular]
   Genes: KLMA_50232

15562. diffusion: L-arginine [e]<=>[c]
   L-arginine [cytoplasm] => L-arginine [extracellular]
   Genes: KLMA_20151

15563. antiport: agmatine vs L-arginine [e]<=>[c]
   agmatine [cytoplasm] + L-arginine [extracellular] => L-arginine [cytoplasm] + agmatine [extracellular]
   Genes: KLMA_10532

15564. diffusion: L-arginine [e]<=>[c]
   L-arginine [cytoplasm] => L-arginine [extracellular]
   Genes: KLMA_40084

15565. antiport: H+ vs L-arginine [e]<=>[c]
   H+ [cytoplasm] + L-arginine [extracellular] => L-arginine [cytoplasm] + H+ [extracellular]
   Genes: KLMA_70001

15566. diffusion: L-arginine [e]<=>[c]
   L-arginine [cytoplasm] => L-arginine [extracellular]
   Genes: KLMA_50139

15567. antiport: H+ vs L-arginine [e]<=>[c]
   H+ [cytoplasm] + L-arginine [extracellular] => L-arginine [cytoplasm] + H+ [extracellular]
   Genes: KLMA_60041

15568. diffusion: L-arginine [e]<=>[c]
   L-arginine [cytoplasm] => L-arginine [extracellular]
   Genes: KLMA_10519

15569. antiport: H+ vs L-arginine [e]<=>[c]
   H+ [cytoplasm] + L-arginine [extracellular] => L-arginine [cytoplasm] + H+ [extracellular]
   Genes: KLMA_20366

15570. diffusion: L-arginine [e]<=>[c]
   L-arginine [cytoplasm] => L-arginine [extracellular]
   Genes: KLMA_10008

15571. antiport: H+ vs L-arginine [e]<=>[c]
   H+ [cytoplasm] + L-arginine [extracellular] => L-arginine [cytoplasm] + H+ [extracellular]
   Genes: KLMA_30073

15572. diffusion: L-arginine [e]<=>[c]
   L-arginine [cytoplasm] => L-arginine [extracellular]
   Genes: KLMA_10010

15573. antiport: H+ vs L-arginine [e]<=>[c]
   H+ [cytoplasm] + L-arginine [extracellular] => L-arginine [cytoplasm] + H+ [extracellular]
   Genes: KLMA_80416

15574. diffusion: L-arginine [e]<=>[c]
   L-arginine [cytoplasm] => L-arginine [extracellular]
   Genes: KLMA_40087

15575. antiport: H+ vs L-arginine [e]<=>[c]
   H+ [cytoplasm] + L-arginine [extracellular] => L-arginine [cytoplasm] + H+ [extracellular]
   Genes: KLMA_30093

15576. diffusion: L-arginine [e]<=>[c]
   L-arginine [cytoplasm] => L-arginine [extracellular]
   Genes: KLMA_50065

15577. antiport: H+ vs L-arginine [e]<=>[c]
   H+ [cytoplasm] + L-arginine [extracellular] => L-arginine [cytoplasm] + H+ [extracellular]
   Genes: KLMA_20795

15578. diffusion: L-arginine [e]<=>[c]
   L-arginine [cytoplasm] => L-arginine [extracellular]
   Genes: KLMA_40627

15579. antiport: H+ vs L-arginine [e]<=>[c]
   H+ [cytoplasm] + L-arginine [extracellular] => L-arginine [cytoplasm] + H+ [extracellular]
   Genes: KLMA_20485

15580. diffusion: L-arginine [e]<=>[c]
   L-arginine [cytoplasm] => L-arginine [extracellular]
   Genes: KLMA_30001

15581. antiport: H+ vs L-arginine [e]<=>[c]
   H+ [cytoplasm] + L-arginine [extracellular] => L-arginine [cytoplasm] + H+ [extracellular]
   Genes: KLMA_20592

15582. diffusion: L-arginine [e]<=>[c]
   L-arginine [cytoplasm] => L-arginine [extracellular]
   Genes: KLMA_50001

15583. antiport: H+ vs L-arginine [e]<=>[c]
   H+ [cytoplasm] + L-arginine [extracellular] => L-arginine [cytoplasm] + H+ [extracellular]
   Genes: KLMA_50233

15584. diffusion: L-arginine [e]<=>[c]
   L-arginine [cytoplasm] => L-arginine [extracellular]
   Genes: KLMA_60558

15585. antiport: H+ vs L-arginine [e]<=>[c]
   H+ [cytoplasm] + L-arginine [extracellular] => L-arginine [cytoplasm] + H+ [extracellular]
   Genes: KLMA_70354

15586. antiport: H+ vs L-arginine [e]<=>[c]
   H+ [cytoplasm] + L-arginine [extracellular] => L-arginine [cytoplasm] + H+ [extracellular]
   Genes: KLMA_50433

15587. antiport: H+ vs L-arginine [e]<=>[c]
   H+ [cytoplasm] + L-arginine [extracellular] => L-arginine [cytoplasm] + H+ [extracellular]
   Genes: KLMA_40096

15588. antiport: H+ vs L-arginine [e]<=>[c]
   H+ [cytoplasm] + L-arginine [extracellular] => L-arginine [cytoplasm] + H+ [extracellular]
   Genes: KLMA_20544

15589. antiport: H+ vs L-arginine [e]<=>[c]
   H+ [cytoplasm] + L-arginine [extracellular] => L-arginine [cytoplasm] + H+ [extracellular]
   Genes: KLMA_20151

15590. antiport: H+ vs L-arginine [e]<=>[c]
   H+ [cytoplasm] + L-arginine [extracellular] => L-arginine [cytoplasm] + H+ [extracellular]
   Genes: KLMA_40084

15591. antiport: H+ vs L-arginine [e]<=>[c]
   H+ [cytoplasm] + L-arginine [extracellular] => L-arginine [cytoplasm] + H+ [extracellular]
   Genes: KLMA_50139

15592. antiport: H+ vs L-arginine [e]<=>[c]
   H+ [cytoplasm] + L-arginine [extracellular] => L-arginine [cytoplasm] + H+ [extracellular]
   Genes: KLMA_80068

15593. antiport: H+ vs L-arginine [e]<=>[c]
   H+ [cytoplasm] + L-arginine [extracellular] => L-arginine [cytoplasm] + H+ [extracellular]
   Genes: KLMA_80174

15594. antiport: H+ vs L-arginine [e]<=>[c]
   H+ [cytoplasm] + L-arginine [extracellular] => L-arginine [cytoplasm] + H+ [extracellular]
   Genes: KLMA_10789

15595. antiport: H+ vs L-arginine [e]<=>[c]
   H+ [cytoplasm] + L-arginine [extracellular] => L-arginine [cytoplasm] + H+ [extracellular]
   Genes: KLMA_60531

15596. antiport: H+ vs L-arginine [e]<=>[c]
   H+ [cytoplasm] + L-arginine [extracellular] => L-arginine [cytoplasm] + H+ [extracellular]
   Genes: KLMA_80071

15597. antiport: H+ vs L-arginine [e]<=>[c]
   H+ [cytoplasm] + L-arginine [extracellular] => L-arginine [cytoplasm] + H+ [extracellular]
   Genes: KLMA_10009

15598. antiport: H+ vs L-arginine [e]<=>[c]
   H+ [cytoplasm] + L-arginine [extracellular] => L-arginine [cytoplasm] + H+ [extracellular]
   Genes: KLMA_30001

15599. antiport: H+ vs L-arginine [e]<=>[c]
   H+ [cytoplasm] + L-arginine [extracellular] => L-arginine [cytoplasm] + H+ [extracellular]
   Genes: KLMA_50001

15600. antiport: H+ vs L-arginine [e]<=>[c]
   H+ [cytoplasm] + L-arginine [extracellular] => L-arginine [cytoplasm] + H+ [extracellular]
   Genes: KLMA_60558

15601. diffusion: L-arginine [e]<=>[c]
   L-arginine [extracellular] => L-arginine [cytoplasm]
   Genes: KLMA_70001

15602. diffusion: L-arginine [e]<=>[c]
   L-arginine [extracellular] => L-arginine [cytoplasm]
   Genes: KLMA_30276

15603. diffusion: L-arginine [e]<=>[c]
   L-arginine [extracellular] => L-arginine [cytoplasm]
   Genes: KLMA_20151

15604. diffusion: L-arginine [e]<=>[c]
   L-arginine [extracellular] => L-arginine [cytoplasm]
   Genes: KLMA_40084

15605. diffusion: L-arginine [e]<=>[c]
   L-arginine [extracellular] => L-arginine [cytoplasm]
   Genes: KLMA_50139

15606. diffusion: L-arginine [e]<=>[c]
   L-arginine [extracellular] => L-arginine [cytoplasm]
   Genes: KLMA_10519

15607. diffusion: L-arginine [e]<=>[c]
   L-arginine [extracellular] => L-arginine [cytoplasm]
   Genes: KLMA_10008

15608. diffusion: L-arginine [e]<=>[c]
   L-arginine [extracellular] => L-arginine [cytoplasm]
   Genes: KLMA_10010

15609. diffusion: L-arginine [e]<=>[c]
   L-arginine [extracellular] => L-arginine [cytoplasm]
   Genes: KLMA_40087

15610. diffusion: L-arginine [e]<=>[c]
   L-arginine [extracellular] => L-arginine [cytoplasm]
   Genes: KLMA_50065

15611. diffusion: L-arginine [e]<=>[c]
   L-arginine [extracellular] => L-arginine [cytoplasm]
   Genes: KLMA_40627

15612. diffusion: L-arginine [e]<=>[c]
   L-arginine [extracellular] => L-arginine [cytoplasm]
   Genes: KLMA_30001

15613. diffusion: L-arginine [e]<=>[c]
   L-arginine [extracellular] => L-arginine [cytoplasm]
   Genes: KLMA_50001

15614. diffusion: L-arginine [e]<=>[c]
   L-arginine [extracellular] => L-arginine [cytoplasm]
   Genes: KLMA_60558

15615. antiport: agmatine vs D-arginine [e]<=>[c]
   D-arginine [cytoplasm] + agmatine [extracellular] => agmatine [cytoplasm] + D-arginine [extracellular]
   Genes: KLMA_40123

15616. antiport: agmatine vs D-arginine [e]<=>[c]
   agmatine [cytoplasm] + D-arginine [extracellular] => D-arginine [cytoplasm] + agmatine [extracellular]
   Genes: KLMA_40123

15617. antiport: agmatine vs D-arginine [e]<=>[c]
   D-arginine [cytoplasm] + agmatine [extracellular] => agmatine [cytoplasm] + D-arginine [extracellular]
   Genes: KLMA_10394

15618. antiport: agmatine vs D-arginine [e]<=>[c]
   agmatine [cytoplasm] + D-arginine [extracellular] => D-arginine [cytoplasm] + agmatine [extracellular]
   Genes: KLMA_10394

15619. antiport: agmatine vs D-arginine [e]<=>[c]
   D-arginine [cytoplasm] + agmatine [extracellular] => agmatine [cytoplasm] + D-arginine [extracellular]
   Genes: KLMA_10071

15620. antiport: agmatine vs D-arginine [e]<=>[c]
   agmatine [cytoplasm] + D-arginine [extracellular] => D-arginine [cytoplasm] + agmatine [extracellular]
   Genes: KLMA_10071

15621. antiport: agmatine vs D-arginine [e]<=>[c]
   D-arginine [cytoplasm] + agmatine [extracellular] => agmatine [cytoplasm] + D-arginine [extracellular]
   Genes: KLMA_80054

15622. antiport: agmatine vs D-arginine [e]<=>[c]
   agmatine [cytoplasm] + D-arginine [extracellular] => D-arginine [cytoplasm] + agmatine [extracellular]
   Genes: KLMA_80054

15623. antiport: agmatine vs D-arginine [e]<=>[c]
   D-arginine [cytoplasm] + agmatine [extracellular] => agmatine [cytoplasm] + D-arginine [extracellular]
   Genes: KLMA_50232

15624. antiport: agmatine vs D-arginine [e]<=>[c]
   agmatine [cytoplasm] + D-arginine [extracellular] => D-arginine [cytoplasm] + agmatine [extracellular]
   Genes: KLMA_50232

15625. antiport: agmatine vs D-arginine [e]<=>[c]
   D-arginine [cytoplasm] + agmatine [extracellular] => agmatine [cytoplasm] + D-arginine [extracellular]
   Genes: KLMA_10532

15626. antiport: agmatine vs D-arginine [e]<=>[c]
   agmatine [cytoplasm] + D-arginine [extracellular] => D-arginine [cytoplasm] + agmatine [extracellular]
   Genes: KLMA_10532

15627. antiport: agmatine vs H+ [e]=>[c]
   H+ [cytoplasm] + agmatine [extracellular] => H+ [extracellular] + agmatine [cytoplasm]
   Genes: KLMA_20580

15628. antiport: agmatine vs H+ [e]=>[c]
   H+ [extracellular] + agmatine [cytoplasm] => H+ [cytoplasm] + agmatine [extracellular]
   Genes: KLMA_20580

15629. antiport: D-arginine vs H+ [e]<=>[c]
   H+ [extracellular] + D-arginine [cytoplasm] => H+ [cytoplasm] + D-arginine [extracellular]
   Genes: KLMA_70354

15630. symport: D-arginine, H+ [e]=>[c]
   H+ [extracellular] + D-arginine [extracellular] => H+ [cytoplasm] + D-arginine [cytoplasm]
   Genes: KLMA_50040

15631. antiport: D-arginine vs H+ [e]<=>[c]
   H+ [extracellular] + D-arginine [cytoplasm] => H+ [cytoplasm] + D-arginine [extracellular]
   Genes: KLMA_60531

15632. symport: D-arginine, H+ [e]=>[c]
   H+ [extracellular] + D-arginine [extracellular] => H+ [cytoplasm] + D-arginine [cytoplasm]
   Genes: KLMA_10071

15633. antiport: D-arginine vs H+ [e]<=>[c]
   H+ [extracellular] + D-arginine [cytoplasm] => H+ [cytoplasm] + D-arginine [extracellular]
   Genes: KLMA_60041

Subsystem: Transport